AGORA2 Escherichia coli P0302293 9: Glycolysis/gluconeogenesis
Organism: Escherichia coli P0302293 9
33 reactions and 42 genes.

1. 6-phospho-beta-glucosidase (6PHBG), EC 3.2.1.86
   Water + Salicin 6-phosphate -> 2-(Hydroxymethyl)phenol + D-Glucose 6-phosphate  (cytosol)
   Genes: ECP03022939_RS18140 or ECP03022939_RS20525 or ECP03022939_RS14475

2. alpha-D-Glucose 6-phosphate ketol-isomerase (G6PI), EC 5.3.1.9
   D-Glucose 6-phosphate <-> beta-D-glucose 6-phosphate  (cytosol)
   Genes: ECP03022939_RS22115

3. beta-D-Glucose 6-phosphate ketol-isomerase (G6PI3), EC 5.3.1.9
   beta-D-glucose 6-phosphate <-> D-Fructose 6-phosphate  (cytosol)
   Genes: ECP03022939_RS22115

4. Phosphofructokinase (PFK), EC 2.7.1.11
   ATP + D-Fructose 6-phosphate -> ADP + D-Fructose 1,6-bisphosphate + proton  (cytosol)
   Genes: 1116078.3.3740_23.peg or 1116078.3.4241_22.peg

5. Fructose-Bisphosphate Aldolase (FBA), EC 4.1.2.13
   D-Fructose 1,6-bisphosphate <-> Dihydroxyacetone phosphate + Glyceraldehyde 3-phosphate  (cytosol)
   Genes: 1116078.3.1912_4.peg or 1116078.3.2861_5.peg

6. Triose-Phosphate Isomerase (TPI), EC 5.3.1.1
   Dihydroxyacetone phosphate <-> Glyceraldehyde 3-phosphate  (cytosol)
   Genes: 1116078.3.4244_45.peg

7. Glyceraldehyde-3-Phosphate Dehydrogenase (GAPD), EC 1.2.1.12, 1.2.1.59
   Glyceraldehyde 3-phosphate + Nicotinamide adenine dinucleotide + hydrogenphosphate <-> 3-Phospho-D-glyceroyl phosphate + proton + Nicotinamide adenine dinucleotide - reduced  (cytosol)
   Genes: 1116078.3.1482_11.peg

8. Acylphosphatase (ACYP), EC 3.6.1.7
   3-Phospho-D-glyceroyl phosphate + Water -> 3-Phospho-D-glycerate + proton + hydrogenphosphate  (cytosol)
   Genes: ECP03022939_RS04870

9. Phosphoglycerate Kinase (PGK), EC 2.7.2.3
   3-Phospho-D-glycerate + ATP <-> 3-Phospho-D-glyceroyl phosphate + ADP  (cytosol)
   Genes: 1116078.3.2862_30.peg

10. Phosphoglycerate Mutase (PGM), EC 5.4.2.1, 5.4.2.11, 5.4.2.12
   D-Glycerate 2-phosphate <-> 3-Phospho-D-glycerate  (cytosol)
   Genes: 1116078.3.2204_33.peg or 1116078.3.4796_33.peg

11. Fructose-Bisphosphatase (FBP), EC 3.1.3.11
   D-Fructose 1,6-bisphosphate + Water -> D-Fructose 6-phosphate + hydrogenphosphate  (cytosol)
   Genes: 1116078.3.2871_10.peg or 1116078.3.4250_10.peg or 1116078.3.4563_8.peg

12. Glucose-6-Phosphate Isomerase (PGI), EC 5.3.1.9
   D-Glucose 6-phosphate <-> D-Fructose 6-phosphate  (cytosol)
   Genes: 1116078.3.4345_27.peg

13. phosphoglucomutase (PGMT2), EC 5.4.2.2
   beta D-Glucose 1-phosphate <-> beta-D-glucose 6-phosphate  (cytosol)
   Genes: ECP03022939_RS07225

14. Phosphoglucomutase (PGMT), EC 5.4.2.2, 5.4.2.5, 5.4.2.8
   D-Glucose 1-phosphate <-> D-Glucose 6-phosphate  (cytosol)
   Genes: ECP03022939_RS03400

15. Salicin 6 phosphate glucohydrolase (6PHBG2), EC 3.2.1.86
   Water + Salicin 6-phosphate -> 2-(Hydroxymethyl)phenol + beta-D-glucose 6-phosphate  (cytosol)
   Genes: (ECP03022939_RS24815 or ECP03022939_RS13490) or (ECP03022939_RS14475 or ECP03022939_RS20525 or ECP03022939_RS18140)

16. Arbutin 6-phosphate glucohydrolase (AB6PGH), EC 3.2.1.86
   Arbutin 6-phosphate + Water -> D-Glucose 6-phosphate + Hydroquinone  (cytosol)
   Genes: ECP03022939_RS14475 or ECP03022939_RS18140 or ECP03022939_RS20525

17. Arbutin 6-phosphate glucohydrolase (AB6PGH2), EC 3.2.1.86
   Arbutin 6-phosphate + Water -> beta-D-glucose 6-phosphate + Hydroquinone  (cytosol)
   Genes: (ECP03022939_RS13490 or ECP03022939_RS24815) or (ECP03022939_RS18140 or ECP03022939_RS20525 or ECP03022939_RS14475)

18. Acetyl Coenzyme A Synthetase (ACS), EC 6.2.1.1
   Acetate + ATP + Coenzyme A -> Acetyl-CoA + AMP + Diphosphate  (cytosol)
   Genes: ECP03022939_RS22360

19. pyruvate dehydrogenase (dihydrolipoamide) reversible (PDHbr), EC 2.3.1.12
   S-Acetyldihydrolipoamide + Coenzyme A <-> Acetyl-CoA + dihydrolipoamide  (cytosol)
   Genes: ECP03022939_RS00550

20. pyruvate dehydrogenase (dihydrolipoamide dehydrogenase) (PDHc), EC 1.8.1.4
   dihydrolipoamide + Nicotinamide adenine dinucleotide -> proton + lipoamide + Nicotinamide adenine dinucleotide - reduced  (cytosol)
   Genes: ECP03022939_RS00555 or ECP03022939_RS00555 or ECP03022939_RS01560

21. alcohol dehydrogenase (ethanol) (ALCD2x), EC 1.1.1.1, 1.1.1.71
   Ethanol + Nicotinamide adenine dinucleotide <-> Acetaldehyde + proton + Nicotinamide adenine dinucleotide - reduced  (cytosol)
   Genes: ECP03022939_RS19750 or ECP03022939_RS23380 or ECP03022939_RS07920 or ECP03022939_RS01715 or ECP03022939_RS06805

22. 6-phospho-beta-glucosidase (BGLA1), EC 3.2.1.86
   6-Phospho-beta-D-glucosyl-(1,4)-D-glucose + Water -> D-Glucose 6-phosphate + D-glucose  (cytosol)
   Genes: ECP03022939_RS14475 or ECP03022939_RS20525 or ECP03022939_RS18140

23. aldose 1-epimerase (glucose), reversible (GALM1r), EC 5.1.3.3
   beta D-glucose <-> D-glucose  (cytosol)
   Genes: ECP03022939_RS11325

24. Hexokinase (D-Glucose:ATP) (HEX1), EC 2.7.1.1, 2.7.1.2
   ATP + D-glucose -> ADP + D-Glucose 6-phosphate + proton  (cytosol)
   Genes: ECP03022939_RS11200

25. Enolase (ENO), EC 4.2.1.11
   D-Glycerate 2-phosphate <-> Water + Phosphoenolpyruvate  (cytosol)
   Genes: 1116078.3.2699_3.peg

26. Pyruvate Kinase (PYK), EC 2.7.1.40
   ADP + proton + Phosphoenolpyruvate -> ATP + Pyruvate  (cytosol)
   Genes: 1116078.3.1635_36.peg or 1116078.3.3690_36.peg

27. L-Lactate Dehydrogenase (LDH_L), EC 1.1.1.27
   L-lactate + Nicotinamide adenine dinucleotide <-> proton + Nicotinamide adenine dinucleotide - reduced + Pyruvate  (cytosol)
   Genes: ECP03022939_RS19865

28. phosphoenolpyruvate synthase (PPS), EC 2.7.9.2
   ATP + Water + Pyruvate -> AMP + 2 proton + Phosphoenolpyruvate + hydrogenphosphate  (cytosol)
   Genes: ECP03022939_RS18865

29. fructose-1-phosphate kinase (FRUK), EC 2.7.1.56
   ATP + D-Fructose 1-phosphate -> ADP + D-Fructose 1,6-bisphosphate + proton  (cytosol)
   Genes: unknown gene and ECP03022939_RS10190

30. Glucose-1-phosphatase, irreversible (G1PPi)
   D-Glucose 1-phosphate + Water -> D-glucose + hydrogenphosphate  (cytosol)
   Genes: ECP03022939_RS05050

31. glucose-1-phosphate adenylyltransferase (GLGC), EC 2.7.7.27
   ATP + D-Glucose 1-phosphate + proton -> ADP alpha-D-glucoside(2-) + Diphosphate  (cytosol)
   Genes: ECP03022939_RS17335 and unknown gene

32. ATPD-glucose 6-phosphotransferase (HEXb), EC 2.7.1.1
   ATP + beta D-glucose -> ADP + beta-D-glucose 6-phosphate + proton  (cytosol)
   Genes: ECP03022939_RS11200

33. Phosphofructokinase (PFK_2), EC 2.7.1.11
   ATP + D-Tagatose 6-phosphate -> ADP + proton + D-Tagatose 1,6-biphosphate  (cytosol)
   Genes: (ECP03022939_RS10190 and unknown gene) or ECP03022939_RS21570